Streptomycin biosynthesis in Buchnera aphidicola subsp. Acyrthosiphon pisum (strain TLW03)
Subsystem of Path2Models BMID000000141053, a genome-scale metabolic model of Buchnera aphidicola subsp. Acyrthosiphon pisum (strain TLW03). It holds 1 reaction and 1 gene.
The model assigns no subsystems; reactions are grouped by the KEGG pathway of their KEGG reaction, so a group may be only a fragment of its pathway. Arrows are two-way because the pipeline did not curate directions.

1. 1D-myo-Inositol 3-phosphate phosphohydrolase (MNXR3546_i), EC 3.1.3.25
   H2O + 1D-myo-inositol 3-phosphate(2-) <-> myo-inositol + phosphate  (intracellular)
   Genes: CWQ_01520